Cardiolipin Biosynthesis CL(i-12:0/i-22:0/i-18:0/a-25:0) (SMP0054514, PW055422)

Organism: Homo sapiens
Category: Disease

Description
Cardiolipin (CL) is an important component of the inner mitochondrial membrane where it constitutes about 20% of the total lipid composition. It is essential for the optimal function of numerous enzymes that are involved in mitochondrial energy metabolism. (Wikipedia) Cardiolipin biosynthesis occurs mainly in the mitochondria, but there also exists an alternative synthesis route for CDP-diacylglycerol that takes place in the endoplasmic reticulum. This second route may supplement this pathway. All membrane-localized enzymes are coloured dark green in the image. First, dihydroxyacetone phosphate (or glycerone phosphate) from glycolysis is used by the cytosolic enzyme glycerol-3-phosphate dehydrogenase [NAD(+)] to synthesize sn-glycerol 3-phosphate. Second, the mitochondrial outer membrane enzyme glycerol-3-phosphate acyltransferase esterifies an acyl-group to the sn-1 position of sn-glycerol 3-phosphate to form 1-acyl-sn-glycerol 3-phosphate (lysophosphatidic acid or LPA). Third, the enzyme 1-acyl-sn-glycerol-3-phosphate acyltransferase converts LPA into phosphatidic acid (PA or 1,2-diacyl-sn-glycerol 3-phosphate) by esterifying an acyl-group to the sn-2 position of the glycerol backbone. PA is then transferred to the inner mitochondrial membrane to continue cardiolipin synthesis. Fourth, magnesium-dependent phosphatidate cytidylyltransferase catalyzes the conversion of PA into CDP-diacylglycerol. Fifth, CDP-diacylglycerol--glycerol-3-phosphate 3-phosphatidyltransferase synthesizes phosphatidylglycerophosphate (PGP). Sixth, phosphatidylglycerophosphatase and protein-tyrosine phosphatase dephosphorylates PGP to form phosphatidylglycerol (PG). Last, cardiolipin synthase catalyzes the synthesis of cardiolipin by transferring a phosphatidyl group from a second CDP-diacylglycerol to PG. It requires a divalent metal cation cofactor. Newly synthesized cardiolipins undergo remodeling, a process carried out by the enzyme tafazzin. A mutated tafazzin gene disrupts this post-synthetic remodeling and causes Barth syndrome (BTHS), an X-linked human disease (PMID: 16973164). BTHS patients seem to lack acyl specificity and consequently, many potential cardiolipin species can exist (PMID: 16226238).

Reactions
1. NADH + Dihydroxyacetone phosphate + Hydrogen Ion => NAD + Glycerol 3-phosphate; catalysed by Glycerol-3-phosphate dehydrogenase [NAD(+)], cytoplasmic (GPD1)
2. Isododecanoyl-CoA + Glycerol 3-phosphate => Coenzyme A + LPA(i-12:0/0:0); catalysed by Glycerol-3-phosphate acyltransferase 1, mitochondrial (GPAM)
3. LPA(i-12:0/0:0) + Isodocosanoyl-CoA => Coenzyme A + PA(i-12:0/i-22:0); catalysed by 1-acyl-sn-glycerol-3-phosphate acyltransferase epsilon (AGPAT5)
4. PA(i-12:0/i-22:0) + Cytidine triphosphate => CDP-DG(i-12:0/i-22:0) + Pyrophosphate; catalysed by Phosphatidate cytidylyltransferase 2 (CDS2); EC 2.7.7.41
5. CDP-DG(i-12:0/i-22:0) + Glycerol 3-phosphate => Cytidine monophosphate + PGP(i-12:0/i-22:0); catalysed by CDP-diacylglycerol--glycerol-3-phosphate 3-phosphatidyltransferase, mitochondrial (PGS1); EC 2.7.8.5
6. Water + PGP(i-12:0/i-22:0) => PG(i-12:0/i-22:0) + Phosphate; catalysed by Phosphatidylglycerophosphatase and protein-tyrosine phosphatase 1 (PTPMT1)
7. PG(i-12:0/i-22:0) + CDP-DG(i-18:0/a-25:0) => Cytidine monophosphate + CL(i-12:0/i-22:0/i-18:0/a-25:0); catalysed by Cardiolipin synthase (CRLS1)

Linked pathways
Glycolysis via Dihydroxyacetone phosphate

Proteins
Phosphatidate cytidylyltransferase 2 (CDS2, O95674); Cardiolipin synthase (CRLS1, Q9UJA2); CDP-diacylglycerol--glycerol-3-phosphate 3-phosphatidyltransferase, mitochondrial (PGS1, Q32NB8); Glycerol-3-phosphate acyltransferase 1, mitochondrial (GPAM, Q9HCL2); Glycerol-3-phosphate dehydrogenase [NAD(+)], cytoplasmic (GPD1, P21695); Phosphatidylglycerophosphatase and protein-tyrosine phosphatase 1 (PTPMT1, Q8WUK0); 1-acyl-sn-glycerol-3-phosphate acyltransferase epsilon (AGPAT5, Q9NUQ2)

Metabolites
CDP-DG(i-12:0/i-22:0); CDP-DG(i-18:0/a-25:0); CL(i-12:0/i-22:0/i-18:0/a-25:0); Coenzyme A; Cytidine monophosphate; Cytidine triphosphate; Dihydroxyacetone phosphate; Glycerol 3-phosphate; Hydrogen Ion; Isodocosanoyl-CoA; Isododecanoyl-CoA; LPA(i-12:0/0:0); NAD; NADH; PA(i-12:0/i-22:0); PG(i-12:0/i-22:0); PGP(i-12:0/i-22:0); Phosphate; Pyrophosphate; Water

References
PMID 16678169, PMID 21173190, PMID 22409430, PMID 18238778, PMID 16460752, PMID 24549054, PMID 7772607, PMID 14702039, PMID 17974005